AGORA2 Lactobacillus gasseri ATCC 33323: Alanine and aspartate metabolism
Organism: Lactobacillus gasseri ATCC 33323
7 reactions and 7 genes.
Reactions are grouped by the subsystem they have in other AGORA2 strains.

- L-alanine <-> D-alanine in the cytoplasm. Alanine Racemase (EC 5.1.1.1), encoded by 324831.13.262.peg. Rhea 20252; KEGG R00401; MetaNetX MNXR95693.
- 2 D-alanine + ATP -> ADP + D-Alanyl-D-alanine + H+ + phosphate in the cytoplasm. D-alanine--D-alanine ligase (EC 6.3.2.4), encoded by 324831.17.peg.106. MetaNetX MNXR614.
- N(omega)-(L-Arginino)succinate <-> L-arginine + Fumarate in the cytoplasm. Argininosuccinate Lyase (EC 4.3.2.1), encoded by 324831.13.385_25.peg. Rhea 24023; KEGG R01086; MetaNetX MNXR95948.
- L-aspartate + ATP + L-glutamine + H2O -> AMP + L-asparagine + L-glutamate + H+ + Diphosphate in the cytoplasm. Asparagine Synthase (Glutamine-Hydrolysing) (EC 6.3.5.4), encoded by 324831.13.134_11.peg. Rhea 12231; KEGG R00578; MetaNetX MNXR96059.
- L-asparagine + H2O -> L-aspartate + Ammonium in the cytoplasm. L-Asparagine Amidohydrolase / Cyanoamino Acid Metabolism / Nitrogen Metabolism Ec:3.5.1.1 Ec:3.5.1.38, encoded by 324831.13.832_16.peg. MetaNetX MNXR81754.
- L-aspartate + ATP + Ammonium -> AMP + L-asparagine + H+ + Diphosphate in the cytoplasm. asparagine synthetase (EC 6.3.1.1), encoded by 324831.13.1713.peg. MetaNetX MNXR81756.
- 2-Oxoglutarate + L-aspartate <-> L-glutamate + Oxaloacetate in the cytoplasm. Aspartate Transaminase (EC 2.6.1.1), encoded by 324831.13.1253.peg. Rhea 21827; KEGG R00355; MetaNetX MNXR96079.